One subsystem of BiGGr 562_28696, a genome-scale metabolic model of Escherichia coli (genome 562.28696): 18 reactions and 32 genes.
The model file names no subsystems; reactions are grouped by the subsystem or pathway that their identifiers have in BiGG, VMH, KEGG or MetaCyc, so a group may be only a fragment of its pathway.

1. Glucose-1-phosphatase, EC 3.1.3.10
   D-glucopyranose 1-phosphate(2-) + water -> D-glucopyranose + hydrogenphosphate  (cytosol)
   Genes: KGIMLKEO_01262 or KGIMLKEO_02968 or KGIMLKEO_02789

2. hexokinase (D-glucose:ATP), EC 2.7.1.1, 2.7.1.2
   ATP(4-) + D-glucopyranose -> ADP(3-) + D-glucopyranose 6-phosphate(2-) + hydron  (cytosol)
   Genes: KGIMLKEO_01391

3. pyruvate kinase, EC 2.7.1.40
   ADP(3-) + hydron + phosphonatoenolpyruvate -> ATP(4-) + pyruvate  (cytosol)
   Genes: KGIMLKEO_00287 or KGIMLKEO_00469

4. glucose-1-phosphate adenylyltransferase, EC 2.7.7.27
   ATP(4-) + D-glucopyranose 1-phosphate(2-) + hydron -> ADP alpha-D-glucoside(2-) + diphosphate(3-)  (cytosol)
   Genes: KGIMLKEO_02434

5. phosphoenolpyruvate synthase, EC 2.7.9.2
   ATP(4-) + water + pyruvate -> adenosine 5'-monophosphate(2-) + 2 hydron + phosphonatoenolpyruvate + hydrogenphosphate  (cytosol)
   Genes: KGIMLKEO_00441

6. glyceraldehyde-3-phosphate dehydrogenase, EC 1.2.1.12, 1.2.1.59
   glyceraldehyde 3-phosphate(2-) + NAD(1-) + hydrogenphosphate <-> 3-phosphonato-D-glyceroyl phosphate(4-) + hydron + NADH(2-)  (cytosol)
   Genes: KGIMLKEO_00363 or KGIMLKEO_00680

7. phosphoglycerate kinase, EC 2.7.2.3
   3-phosphonato-D-glycerate(3-) + ATP(4-) <-> 3-phosphonato-D-glyceroyl phosphate(4-) + ADP(3-)  (cytosol)
   Genes: KGIMLKEO_01927

8. enolase, EC 4.2.1.11
   2-phosphonato-D-glycerate(3-) <-> water + phosphonatoenolpyruvate  (cytosol)
   Genes: KGIMLKEO_01769

9. phosphofructokinase, EC 2.7.1.11
   ATP(4-) + beta-D-fructofuranose 6-phosphate(2-) -> ADP(3-) + beta-D-fructofuranose 1,6-bisphosphate(4-) + hydron  (cytosol)
   Genes: KGIMLKEO_03048 or KGIMLKEO_00421

10. fructose-bisphosphatase, EC 3.1.3.11
   beta-D-fructofuranose 1,6-bisphosphate(4-) + water -> beta-D-fructofuranose 6-phosphate(2-) + hydrogenphosphate  (cytosol)
   Genes: KGIMLKEO_03400 or KGIMLKEO_03057 or KGIMLKEO_01936 or KGIMLKEO_02789

11. glucose-6-phosphate isomerase, EC 5.3.1.9
   D-glucopyranose 6-phosphate(2-) <-> beta-D-fructofuranose 6-phosphate(2-)  (cytosol)
   Genes: KGIMLKEO_03173

12. fructose 6-phosphate aldolase, EC 4.1.2
   beta-D-fructofuranose 6-phosphate(2-) <-> dihydroxyacetone + glyceraldehyde 3-phosphate(2-)  (cytosol)
   Genes: KGIMLKEO_04412 or KGIMLKEO_03080

13. fructose-bisphosphate aldolase, EC 4.1.2.13
   beta-D-fructofuranose 1,6-bisphosphate(4-) <-> glycerone phosphate(2-) + glyceraldehyde 3-phosphate(2-)  (cytosol)
   Genes: KGIMLKEO_01926 or KGIMLKEO_04965

14. triose-phosphate isomerase, EC 5.3.1.1
   glycerone phosphate(2-) <-> glyceraldehyde 3-phosphate(2-)  (cytosol)
   Genes: KGIMLKEO_03051

15. pyruvate dehydrogenase, EC 1.2.1, 1.2.1.51, 1.2.4.1
   coenzyme A(4-) + NAD(1-) + pyruvate -> acetyl-CoA(4-) + carbon dioxide + NADH(2-)  (cytosol)
   Genes: KGIMLKEO_03674 and KGIMLKEO_03675 and KGIMLKEO_03673

16. glucose-6-phosphate phosphatase, EC 3.1.3.58, 3.1.3.9
   D-glucopyranose 6-phosphate(2-) + water -> D-glucopyranose + hydrogenphosphate  (cytosol)
   Genes: KGIMLKEO_04409 or KGIMLKEO_02914 or KGIMLKEO_01262

17. Glucose-1-phosphatase, EC 3.1.3.10
   D-glucopyranose 1-phosphate(2-) + water -> D-glucopyranose + hydrogenphosphate  (periplasm)
   Genes: KGIMLKEO_05201 or KGIMLKEO_03924

18. phosphoglycerate mutase, EC 5.4.2.1, 5.4.2.11, 5.4.2.12
   2-phosphonato-D-glycerate(3-) <-> 3-phosphonato-D-glycerate(3-)  (cytosol)
   Genes: KGIMLKEO_04308 or KGIMLKEO_02648

Subsystem: Glycolysis / Gluconeogenesis